Cardiolipin Biosynthesis CL(8:0/12:0/a-13:0/i-18:0) (SMP0668249)

Organism: Rattus norvegicus
Category: Metabolite Pathway / Metabolic
Propagated by homology from SMP0227251

Description
Cardiolipin (CL) is an important component of the inner mitochondrial membrane where it constitutes about 20% of the total lipid composition. It is essential for the optimal function of numerous enzymes that are involved in mitochondrial energy metabolism (Wikipedia). Cardiolipin biosynthesis occurs mainly in the mitochondria, but there also exists an alternative synthesis route for CDP-diacylglycerol that takes place in the endoplasmic reticulum. This second route may supplement this pathway. All membrane-localized enzymes are coloured dark green in the image. First, dihydroxyacetone phosphate (or glycerone phosphate) from glycolysis is used by the cytosolic enzyme glycerol-3-phosphate dehydrogenase [NAD(+)] to synthesize sn-glycerol 3-phosphate. Second, the mitochondrial outer membrane enzyme glycerol-3-phosphate acyltransferase esterifies an acyl-group to the sn-1 position of sn-glycerol 3-phosphate to form 1-acyl-sn-glycerol 3-phosphate (lysophosphatidic acid or LPA). Third, the enzyme 1-acyl-sn-glycerol-3-phosphate acyltransferase converts LPA into phosphatidic acid (PA or 1,2-diacyl-sn-glycerol 3-phosphate) by esterifying an acyl-group to the sn-2 position of the glycerol backbone. PA is then transferred to the inner mitochondrial membrane to continue cardiolipin synthesis. Fourth, magnesium-dependent phosphatidate cytidylyltransferase catalyzes the conversion of PA into CDP-diacylglycerol. Fifth, CDP-diacylglycerol--glycerol-3-phosphate 3-phosphatidyltransferase synthesizes phosphatidylglycerophosphate (PGP). Sixth, phosphatidylglycerophosphatase and protein-tyrosine phosphatase dephosphorylates PGP to form phosphatidylglycerol (PG). Last, cardiolipin synthase catalyzes the synthesis of cardiolipin by transferring a phosphatidyl group from a second CDP-diacylglycerol to PG. It requires a divalent metal cation cofactor.

References
PMID 15057822, PMID 22673903, PMID 15489334, PMID 15632090